Reactions with no subsystem in an organism or community that the file does not name (part 2 of 3)
Subsystem of filtered-Reactions.tbl (DriesClose/Validation-PaRMMoSaHN), a genome-scale metabolic model of an organism or community that the file does not name. It holds 418 reactions and 158 genes.

- H2O [cytosol] + ATP [cytosol] + Na+ [cytosol] => Phosphate [cytosol] + H+ [cytosol] + ADP [cytosol] + Na+ [extracellular space]. Na(+)-transporting ATPase (EC 3.6.3.7, 7.2.2.1, 7.2.2.3), encoded by EGBHEG_06090 or EGBHEG_10170 or EGBHEG_10420 or EGBHEG_11595 or EGBHEG_18670 or EGBHEG_21475 or EGBHEG_23630 or EGBHEG_24755 or EGBHEG_24765.
- H+ [extracellular space] + Propionate [extracellular space] <=> H+ [cytosol] + Propionate [cytosol]. propionate transp or t in via proton symp or t (EC 2.A.20.-.-), encoded by EGBHEG_08930 or EGBHEG_14890.
- Na+ [extracellular space] + Propionate [extracellular space] <=> Propionate [cytosol] + Na+ [cytosol]. Na+/Propionate symporter (periplasm), encoded by EGBHEG_08930 or EGBHEG_14890.
- H2O [cytosol] + ATP [cytosol] + PPi [extracellular space] => PPi [cytosol] + Phosphate [cytosol] + H+ [cytosol] + ADP [cytosol]. diphosphate transport in via ABC system, encoded by EGBHEG_11595.
- H+ [extracellular space] + Riboflavin [extracellular space] => H+ [cytosol] + Riboflavin [cytosol]. riboflavin transport in via proton symport, encoded by EGBHEG_01975.
- H+ [extracellular space] + L-Rhamnose [extracellular space] <=> H+ [cytosol] + L-Rhamnose [cytosol]. L-rhamnose transport via proton symport, encoded by EGBHEG_05955.
- Phosphoenolpyruvate [cytosol] + Salicin [extracellular space] => Pyruvate [cytosol] + Salicin-6P [cytosol]. salicin transport via PEP:Pyr PTS, encoded by EGBHEG_15250 or EGBHEG_26215.
- H+ [extracellular space] + Sorbitol [extracellular space] <=> H+ [cytosol] + Sorbitol [cytosol]. D-sorbitol transport in via proton symport, encoded by EGBHEG_24485.
- H+ [extracellular space] + D-Serine [extracellular space] <=> H+ [cytosol] + D-Serine [cytosol]. D-serine transport via proton symport (EC 2.A.3.1.-), encoded by EGBHEG_05755 or EGBHEG_11485 or EGBHEG_17065.
- Phosphoenolpyruvate [cytosol] + Sucrose [extracellular space] => Pyruvate [cytosol] + 6-Phosphosucrose [cytosol]. sucrose transport via PEP:Pyr PTS, encoded by EGBHEG_06270 or EGBHEG_15250.
- H+ [extracellular space] + L-Tryptophan [extracellular space] <=> H+ [cytosol] + L-Tryptophan [cytosol]. L-tryptophan transport in via proton symport (EC 2.A.3.1.-), encoded by EGBHEG_05755 or EGBHEG_17065.
- H+ [extracellular space] + D-Galacturonate [extracellular space] <=> H+ [cytosol] + D-Galacturonate [cytosol]. D-galacturonate transport via proton symport, reversible (EC 2.A.1.14.-), encoded by EGBHEG_08725 or EGBHEG_24485.
- H+ [extracellular space] + Xanthosine [extracellular space] <=> H+ [cytosol] + Xanthosine [cytosol]. Xanthosine transport via proton symport, encoded by EGBHEG_10680.
- H+ [extracellular space] + 2-keto-3-deoxygluconate [extracellular space] <=> H+ [cytosol] + 2-keto-3-deoxygluconate [cytosol]. 2-dehydro-3-deoxy-D-gluconate transport via proton symport, reversible, encoded by EGBHEG_03475 or EGBHEG_11275.
- H+ [extracellular space] + Butyrate [extracellular space] <=> H+ [cytosol] + Butyrate [cytosol]. Butyrate transport via proton symport, reversible, encoded by EGBHEG_08930 or EGBHEG_14890.
- H+ [extracellular space] + Ribitol [extracellular space] <=> H+ [cytosol] + Ribitol [cytosol]. Adonitol transport in via proton symport, encoded by EGBHEG_14190.
- H+ [extracellular space] + L-Fucose [extracellular space] <=> H+ [cytosol] + L-Fucose [cytosol]. L-fucose transport via proton symport, encoded by EGBHEG_09075.
- H2O [cytosol] + ATP [cytosol] + L-Alanine [extracellular space] => Phosphate [cytosol] + H+ [cytosol] + ADP [cytosol] + L-Alanine [cytosol]. L-alanine transport via ABC system (periplasm) (EC 3.6.3.22), encoded by EGBHEG_00050 or EGBHEG_03140 or EGBHEG_05065 or EGBHEG_05660 or EGBHEG_05950 or EGBHEG_07195 or EGBHEG_11455 or EGBHEG_11570.
- H2O [cytosol] + ATP [cytosol] + Arsenite [cytosol] => Phosphate [cytosol] + H+ [cytosol] + ADP [cytosol] + Arsenite [extracellular space]. arsenite efflux via ATP hydrolysis (periplasm) (EC 3.6.3.16, 7.3.2.h), no gene assigned.
- H+ [cytosol] + 2 Cl- [extracellular space] <=> H+ [extracellular space] + 2 Cl- [cytosol]. Chloride/proton antiport, encoded by EGBHEG_00875 or EGBHEG_02445 or EGBHEG_03245 or EGBHEG_03580 or EGBHEG_05680 or EGBHEG_06555 or EGBHEG_08725 or EGBHEG_12440 or EGBHEG_16905 or EGBHEG_18380 or EGBHEG_22910 or EGBHEG_25625.
- H+ [extracellular space] + Deoxyguanosine [extracellular space] <=> H+ [cytosol] + Deoxyguanosine [cytosol]. deoxyguanosine transport in via proton symport (periplasm), encoded by EGBHEG_10680.
- H+ [extracellular space] + D-Lactate [extracellular space] <=> H+ [cytosol] + D-Lactate [cytosol]. D-lactate transport via proton symport (periplasm), encoded by EGBHEG_05735 or EGBHEG_08805.
- H+ [extracellular space] + D-Lactate [periplasm] <=> H+ [cytosol] + D-Lactate [cytosol]. transport of d-lactate [extraorganism-cytosol](secondary symport), encoded by EGBHEG_05735 or EGBHEG_08805.
- H+ [extracellular space] + Deoxyuridine [extracellular space] <=> H+ [cytosol] + Deoxyuridine [cytosol]. deoxyuridine transport in via proton symport (periplasm), encoded by EGBHEG_02445.
- H+ [extracellular space] + Deoxyuridine [periplasm] <=> H+ [cytosol] + Deoxyuridine [cytosol]. transport of deoxyuridine [extraorganism-cytosol](secondary symport), encoded by EGBHEG_02445.
- Phosphoenolpyruvate [cytosol] + D-Fructose [extracellular space] => Pyruvate [cytosol] + D-fructose-6-phosphate [cytosol]. Fructose transport via PEP:Pyr PTS (f6p generating) (periplasm), encoded by EGBHEG_00465 or EGBHEG_04755 or EGBHEG_07910 or EGBHEG_14190 or EGBHEG_15250 or EGBHEG_24040 or EGBHEG_26270 or EGBHEG_26280.
- H+ [extracellular space] + D-Galactonate [extracellular space] <=> H+ [cytosol] + D-Galactonate [cytosol]. D-galactonate transport via proton symport (periplasm), encoded by EGBHEG_08725.
- H2 [cytosol] <=> H2 [extracellular space]. hydrogen transport via diffusion (extracellular to periplasm), encoded by EGBHEG_25705.
- H2O [cytosol] + ATP [cytosol] + Hg2+ [cytosol] => Phosphate [cytosol] + H+ [cytosol] + ADP [cytosol] + Hg2+ [extracellular space]. Mercury (Hg+2) ABC transporter (periplasm), encoded by EGBHEG_07090 or EGBHEG_20760.
- H+ [extracellular space] + Hg2+ [cytosol] <=> H+ [cytosol] + Hg2+ [extracellular space]. mercury (Hg+2) transport out via proton antiport (periplasm), encoded by EGBHEG_16750.
- H2O [cytosol] + ATP [cytosol] + K+ [extracellular space] => Phosphate [cytosol] + H+ [cytosol] + ADP [cytosol] + K+ [cytosol]. K(+)-importing ATPase (EC 3.6.3.10, 3.6.3.12, 7.2.2.d), encoded by EGBHEG_02510 or EGBHEG_10170 or EGBHEG_16595 or EGBHEG_18670 or EGBHEG_20820 or EGBHEG_23630.
- H2O [cytosol] + ATP [cytosol] + Maltotetraose [extracellular space] => Phosphate [cytosol] + H+ [cytosol] + ADP [cytosol] + Maltotetraose [cytosol]. maltotetraose transport via ABC system (periplasm) (EC 3.6.3.18, 7.5.2.1), encoded by EGBHEG_17855.
- 2 H+ [cytosol] + Mg [extracellular space] <=> 2 H+ [extracellular space] + Mg [cytosol]. magnesium (Mg+2) transport in/out via proton antiport (periplasm), encoded by EGBHEG_00740 or EGBHEG_11385.
- H2O [cytosol] + ATP [cytosol] + Mg [extracellular space] => Phosphate [cytosol] + H+ [cytosol] + ADP [cytosol] + Mg [cytosol]. Mg2+-importing ATPase (EC 3.6.3.2, 7.2.2.m), encoded by EGBHEG_10170 or EGBHEG_11385 or EGBHEG_16595 or EGBHEG_18670 or EGBHEG_23630.
- Phosphoenolpyruvate [cytosol] + Sorbitol [extracellular space] => Pyruvate [cytosol] + Sorbitol 6-phosphate [cytosol]. D-sorbitol transport via PEP:Pyr PTS (periplasm), encoded by EGBHEG_23390.
- TRHL [extracellular space] + H+ [extracellular space] <=> H+ [cytosol] + TRHL [cytosol]. trehalose transport in via proton symporter, encoded by EGBHEG_16190 or EGBHEG_16225 or EGBHEG_24485.
- H+ [extracellular space] + Sucrose [extracellular space] <=> H+ [cytosol] + Sucrose [cytosol]. sucrose transport in via proton symport, encoded by EGBHEG_24485.
- Maltose [extracellular space] + H+ [extracellular space] <=> H+ [cytosol] + Maltose [cytosol]. maltose transport in via proton symport, encoded by EGBHEG_05775 or EGBHEG_17855 or EGBHEG_24485.
- H+ [extracellular space] + D-Fructose [extracellular space] <=> H+ [cytosol] + D-Fructose [cytosol]. D-fructose transport in via proton symport, encoded by EGBHEG_16225 or EGBHEG_24485.
- H+ [extracellular space] + S-Adenosyl-L-methionine [extracellular space] <=> H+ [cytosol] + S-Adenosyl-L-methionine [cytosol]. S-adenosylmethionine permease SAM3, encoded by EGBHEG_17065.
- 2 S-Adenosyl-L-methionine + CoproporphyrinogenIII => 2 CO2 + 2 L-Methionine + 2 5'-Deoxyadenosine + ProtoporphyrinogenIX in the cytosol. coproporphyrinogen-III:S-adenosyl-L-methionine oxidoreductase(decarboxylating) (EC 1.3.98.3, 1.3.99.22), no gene assigned.
- L-Methionine [cytosol] + H+ [extracellular space] => H+ [cytosol] + L-Methionine [extracellular space]. L-methionine transport out via proton antiport, encoded by EGBHEG_05755 or EGBHEG_17065.
- H2O [cytosol] + ATP [cytosol] + L-Methionine [extracellular space] => Phosphate [cytosol] + H+ [cytosol] + ADP [cytosol] + L-Methionine [cytosol]. nonpolar-amino-acid-transporting ATPase (EC 3.6.3.22), encoded by EGBHEG_05050 or EGBHEG_05065 or EGBHEG_26000.
- H+ [extracellular space] + L-Methionine [extracellular space] <=> H+ [cytosol] + L-Methionine [cytosol]. L-methionine reversible transport via proton symport, encoded by EGBHEG_05755 or EGBHEG_17065.
- 3 Fumarate + ProtoporphyrinogenIX => 3 Succinate + Protoporphyrin in the cytosol. protoporphyrinogen oxidase (anaerobic) (EC 1.3.3.4), no gene assigned.
- 2 H+ [extracellular space] + Succinate [extracellular space] <=> 2 H+ [cytosol] + Succinate [cytosol]. Transport of succinate, extracellular (EC 2.A.56.-.-), encoded by EGBHEG_00875 or EGBHEG_06375 or EGBHEG_15625 or EGBHEG_21515.
- Succinate [cytosol] + H+ [extracellular space] => H+ [cytosol] + Succinate [extracellular space]. succinate transport out via proton antiport (periplasm), encoded by EGBHEG_00875 or EGBHEG_06375 or EGBHEG_15625 or EGBHEG_21515.
- H2O [cytosol] + ATP [cytosol] + Succinate [extracellular space] => Phosphate [cytosol] + H+ [cytosol] + ADP [cytosol] + Succinate [cytosol]. Succinate transport via ABC system, encoded by EGBHEG_17090.
- Succinyl-CoA + Acetoacetate <=> Acetoacetyl-CoA + Succinate in the cytosol. succinyl-CoA:acetoacetate CoA-transferase (EC 2.8.3.5), no gene assigned.
- Fe2+ + Protoporphyrin <=> 2 H+ + Heme in the cytosol. protoheme ferro-lyase (protoporphyrin-forming) (EC 4.99.1.1), no gene assigned.
- H2O [cytosol] + ATP [cytosol] + Heme [cytosol] => Phosphate [cytosol] + H+ [cytosol] + ADP [cytosol] + Heme [extracellular space]. heme-transporting ATPase (EC 3.6.3.41), encoded by EGBHEG_11440 or EGBHEG_18725.
- H2O [cytosol] + ATP [cytosol] + Heme [extracellular space] => Phosphate [cytosol] + H+ [cytosol] + ADP [cytosol] + Heme [cytosol]. Heme transport via ABC system, encoded by EGBHEG_11440 or EGBHEG_18725.
- H2O [cytosol] + ATP [cytosol] + Pb [cytosol] => Phosphate [cytosol] + H+ [cytosol] + ADP [cytosol] + Pb [extracellular space]. Lead (Pb+2) ABC transporter, encoded by EGBHEG_07090 or EGBHEG_20760.
- H2O [cytosol] + ATP [cytosol] + K+ [extracellular space] => Phosphate [cytosol] + ADP [cytosol] + H+ [extracellular space] + K+ [cytosol]. H+/K+ gastric/non-gastric P-ATPase and ABC ATPase, encoded by EGBHEG_02510 or EGBHEG_10170 or EGBHEG_16595 or EGBHEG_18670 or EGBHEG_20820 or EGBHEG_23630.
- H+ [extracellular space] + 4-Hydroxyphenylacetate [extracellular space] <=> H+ [cytosol] + 4-Hydroxyphenylacetate [cytosol]. ydroxyphenylacetate transport in via proton symporter, encoded by EGBHEG_12440.
- H2O [cytosol] + ATP [cytosol] + Na+ [cytosol] + K+ [extracellular space] => Phosphate [cytosol] + H+ [cytosol] + ADP [cytosol] + Na+ [extracellular space] + K+ [cytosol]. Na+/K+-exchanging ATPase, encoded by EGBHEG_02510 or EGBHEG_10170 or EGBHEG_16595 or EGBHEG_18670 or EGBHEG_20820 or EGBHEG_23630.
- Na+ [extracellular space] + K+ [cytosol] <=> Na+ [cytosol] + K+ [extracellular space]. potassium sodium antiporter, encoded by EGBHEG_02445 or EGBHEG_04955 or EGBHEG_08725 or EGBHEG_15625 or EGBHEG_16600 or EGBHEG_16605 or EGBHEG_17375 or EGBHEG_19890 or EGBHEG_21515.
- H2O [cytosol] + ATP [cytosol] + D-Arabinose [extracellular space] => Phosphate [cytosol] + H+ [cytosol] + ADP [cytosol] + D-Arabinose [cytosol]. L-arabinose transport via ABC system, encoded by EGBHEG_03075 or EGBHEG_09015 or EGBHEG_09075 or EGBHEG_10680 or EGBHEG_17855.
- H+ [extracellular space] + D-Arabinose [extracellular space] <=> H+ [cytosol] + D-Arabinose [cytosol]. D-Arabinose transport via proton symport, encoded by EGBHEG_00875 or EGBHEG_10915 or EGBHEG_16620 or EGBHEG_17375 or EGBHEG_20425 or EGBHEG_24485.
- CoA [extracellular space] <=> CoA [cytosol]. CoA transporter, encoded by EGBHEG_01720.
- H2O [cytosol] + ATP [cytosol] + Glycine [extracellular space] => Phosphate [cytosol] + H+ [cytosol] + ADP [cytosol] + Glycine [cytosol]. ATP phosphohydrolase (polar-amino-acid-importing) (EC 3.6.3.21), encoded by EGBHEG_00050 or EGBHEG_05660.
- H2O [cytosol] + ATP [cytosol] + L-Serine [extracellular space] => Phosphate [cytosol] + H+ [cytosol] + ADP [cytosol] + L-Serine [cytosol]. ATP phosphohydrolase (polar-amino-acid-importing) (EC 3.6.3.21), encoded by EGBHEG_00050 or EGBHEG_05065 or EGBHEG_07195 or EGBHEG_10535 or EGBHEG_11570.
- H2O [cytosol] + ATP [cytosol] + Maltodextrin [extracellular space] => Phosphate [cytosol] + H+ [cytosol] + ADP [cytosol] + Maltodextrin [cytosol]. rxn11140, encoded by EGBHEG_05775 or EGBHEG_17855.
- H+ [extracellular space] + NH3 [extracellular space] => H+ [cytosol] + NH3 [cytosol]. ammonia transporter, encoded by EGBHEG_06365.
- PPi [cytosol] + 3 H+ [cytosol] => 3 H+ [extracellular space] + PPi [extracellular space]. phosphate ABC transporter permease protein, encoded by EGBHEG_11595.
- H+ [extracellular space] + L-Lactate [periplasm] <=> H+ [cytosol] + L-Lactate [cytosol]. transport of lactate [extraorganism-cytosol](secondary symport), encoded by EGBHEG_05735 or EGBHEG_08805.
- H+ [extracellular space] + L-Lactate [extracellular space] <=> H+ [cytosol] + L-Lactate [cytosol]. L-lactate reversible transport via proton symport, encoded by EGBHEG_05735 or EGBHEG_08805.
- L-Lactate [cytosol] + H+ [extracellular space] => H+ [cytosol] + L-Lactate [extracellular space]. L-lactate transport out via proton antiport, encoded by EGBHEG_05735 or EGBHEG_08805.
- H+ [extracellular space] + Fumarate [periplasm] <=> H+ [cytosol] + Fumarate [cytosol]. transport of fumarate [extraorganism-cytosol](secondary symport), encoded by EGBHEG_00875 or EGBHEG_06375 or EGBHEG_15625 or EGBHEG_21515.
- 2 H+ [extracellular space] + Fumarate [extracellular space] <=> 2 H+ [cytosol] + Fumarate [cytosol]. Transport of dicarboxylates, extracellular (EC 2.A.56.-.-), encoded by EGBHEG_00875 or EGBHEG_06375 or EGBHEG_15625 or EGBHEG_21515.
- Fumarate [cytosol] + H+ [extracellular space] => H+ [cytosol] + Fumarate [extracellular space]. FUMt3, encoded by EGBHEG_00875 or EGBHEG_06375 or EGBHEG_15625 or EGBHEG_21515.
- Adenylosuccinate <=> AMP + Fumarate in the cytosol. N6-(1,2-dicarboxyethyl)AMP AMP-lyase (fumarate-forming) (EC 4.3.2.2), no gene assigned.
- SAICAR <=> H+ + Fumarate + AICAR in the cytosol. 1-(5'-Phosphoribosyl)-5-amino-4-(N-succinocarboxamide)-imidazole AMP-lyase (EC 4.3.2.2), no gene assigned.
- H+ [extracellular space] + Nitrate [periplasm] <=> H+ [cytosol] + Nitrate [cytosol]. transport of no3- [extraorganism-cytosol](secondary symport), encoded by EGBHEG_16355.
- Nitrate [extracellular space] + H+ [extracellular space] <=> H+ [cytosol] + Nitrate [cytosol]. nitrate transport in via proton symport, encoded by EGBHEG_16355.
- Nitrate [cytosol] + H+ [extracellular space] => H+ [cytosol] + Nitrate [extracellular space]. NO3t3, encoded by EGBHEG_16355.
- H2O [cytosol] + ATP [cytosol] + Nitrate [extracellular space] => Phosphate [cytosol] + H+ [cytosol] + ADP [cytosol] + Nitrate [cytosol]. nitrate-transporting ATPase (EC 3.6.3.26, 7.3.2.e), encoded by EGBHEG_08560 or EGBHEG_12875.
- H+ [extracellular space] + Benzoate [extracellular space] <=> H+ [cytosol] + Benzoate [cytosol]. transport of benzoate [periplasm-cytosol](secondary symport) irreversible, encoded by EGBHEG_15625.
- H+ [extracellular space] + L-Tyrosine [periplasm] <=> H+ [cytosol] + L-Tyrosine [cytosol]. transport of l-tyrosine [extraorganism-cytosol](secondary symport), encoded by EGBHEG_05755 or EGBHEG_17065.
- H+ [extracellular space] + L-Tyrosine [extracellular space] <=> H+ [cytosol] + L-Tyrosine [cytosol]. TYRt6 (EC 2.A.3.1.-), encoded by EGBHEG_05755 or EGBHEG_17065.
- L-Tyrosine [cytosol] + H+ [extracellular space] => H+ [cytosol] + L-Tyrosine [extracellular space]. L-tyrosine transport in via proton antiport (vacuolar), encoded by EGBHEG_05755 or EGBHEG_17065.
- H+ [extracellular space] + Fe2+ [periplasm] => H+ [cytosol] + Fe2+ [cytosol]. transport of fe+2 [extraorganism-cytosol](secondary symport), encoded by EGBHEG_11065 or EGBHEG_16750.
- H+ [extracellular space] + Fe2+ [extracellular space] <=> H+ [cytosol] + Fe2+ [cytosol]. Transport of Fe2+, encoded by EGBHEG_11065 or EGBHEG_16750.
- H+ [extracellular space] + Fe2+ [cytosol] => H+ [cytosol] + Fe2+ [extracellular space]. iron (Fe+2) transport out via proton antiport (periplasm), encoded by EGBHEG_11065 or EGBHEG_16750.
- H2O [cytosol] + ATP [cytosol] + Fe2+ [extracellular space] => Phosphate [cytosol] + H+ [cytosol] + ADP [cytosol] + Fe2+ [cytosol]. iron (II) transport via ABC system, encoded by EGBHEG_01105 or EGBHEG_02485 or EGBHEG_02510 or EGBHEG_03140 or EGBHEG_03425 or EGBHEG_05210 or EGBHEG_07090 or EGBHEG_10440 or EGBHEG_13055 or EGBHEG_13065 or EGBHEG_13335 or EGBHEG_15060 or EGBHEG_16675 or EGBHEG_17855 or EGBHEG_18725 or EGBHEG_25220.
- Fe2+ + Sirohydrochlorin <=> 2 H+ + Siroheme in the cytosol. sirohydrochlorin ferrochelatase, no gene assigned.
- H+ [extracellular space] + GLUM [cytosol] => H+ [cytosol] + GLUM [extracellular space]. D-Glucosamine transport via proton antiport, encoded by EGBHEG_16225 or EGBHEG_24485.
- Phosphoenolpyruvate [cytosol] + GLUM [extracellular space] => Pyruvate [cytosol] + D-Glucosamine phosphate [cytosol]. D-glucosamine transport via PEP:Pyr PTS, encoded by EGBHEG_04535 or EGBHEG_08690 or EGBHEG_08705 or EGBHEG_09690 or EGBHEG_14190 or EGBHEG_15250 or EGBHEG_26270 or EGBHEG_26550.
- H+ [extracellular space] + Xylitol [extracellular space] <=> H+ [cytosol] + Xylitol [cytosol]. Xylitol transport via proton symport, encoded by EGBHEG_24485.
- 2 H+ [extracellular space] + Itaconate [extracellular space] <=> 2 H+ [cytosol] + Itaconate [cytosol]. Itaconate transport via proton symport, encoded by EGBHEG_15625.
- H+ [extracellular space] + D-Mannitol [extracellular space] <=> H+ [cytosol] + D-Mannitol [cytosol]. Mannitol transport via proton symport, encoded by EGBHEG_24485.
- H+ [extracellular space] + CELB [extracellular space] <=> H+ [cytosol] + CELB [cytosol]. Cellobiose transport via proton symport, encoded by EGBHEG_10785 or EGBHEG_24485.
- H+ [cytosol] + NADH [cytosol] + 2 Na+ [cytosol] + Ubiquinone-8 [cytosol] => NAD [cytosol] + 2 Na+ [extracellular space] + Ubiquinol-8 [cytosol]. NADH-Ubiquinone Oxidoreductase (Na+ translocating), encoded by EGBHEG_00740 or EGBHEG_02445 or EGBHEG_02510 or EGBHEG_03245 or EGBHEG_03580 or EGBHEG_04955 or EGBHEG_05680 or EGBHEG_06555 or EGBHEG_08725 or EGBHEG_10785 or EGBHEG_11170 or EGBHEG_16225 or EGBHEG_16600 or EGBHEG_16905 or EGBHEG_17930 or EGBHEG_20425 or EGBHEG_20930 or EGBHEG_21515 or EGBHEG_22910 or EGBHEG_25625.
- H+ [extracellular space] + Arsenate [extracellular space] <=> H+ [cytosol] + Arsenate [cytosol]. Arsenite transporter, encoded by EGBHEG_01800.
- H2O [cytosol] + ATP [cytosol] + GABA [extracellular space] => Phosphate [cytosol] + H+ [cytosol] + ADP [cytosol] + GABA [cytosol]. 4-Aminobutyrate transport via ABC system, encoded by EGBHEG_00045 or EGBHEG_17855.
- H2O [cytosol] + ATP [cytosol] + D-Mannose [extracellular space] => Phosphate [cytosol] + H+ [cytosol] + ADP [cytosol] + D-Mannose [cytosol]. D-mannose transport via ABC system, encoded by EGBHEG_05955 or EGBHEG_09015 or EGBHEG_17855.
- H2O [cytosol] + ATP [cytosol] + D-Mannitol [extracellular space] => Phosphate [cytosol] + H+ [cytosol] + ADP [cytosol] + D-Mannitol [cytosol]. D-mannitol transport via ABC system, encoded by EGBHEG_17855.
- GTP [cytosol] + H+ [extracellular space] => H+ [cytosol] + GTP [extracellular space]. TRANS-RXNAVI-26716.ce, encoded by EGBHEG_08725.
- H+ [cytosol] + Deoxycholate [cytosol] <=> H+ [extracellular space] + Deoxycholate [extracellular space]. Deoxycholate transporter, encoded by EGBHEG_03580 or EGBHEG_05680 or EGBHEG_06555 or EGBHEG_10915 or EGBHEG_16620 or EGBHEG_16905.
- H+ [cytosol] + Cholate [cytosol] <=> H+ [extracellular space] + Cholate [extracellular space]. Cholate transporter, encoded by EGBHEG_02445.
- H2O [cytosol] + ATP [cytosol] + Folate [extracellular space] => Phosphate [cytosol] + H+ [cytosol] + ADP [cytosol] + Folate [cytosol]. folate ABC transporter, encoded by EGBHEG_24110.
- H+ [cytosol] + Phosphoenolpyruvate [cytosol] + N-Acetyl-D-chondrosamine [extracellular space] => Pyruvate [cytosol] + N-Acetyl-D-galactosamine 6-phosphate [cytosol]. N acetylgalactosamine via PTS, encoded by EGBHEG_18330 or EGBHEG_26270.
- H+ [extracellular space] + 6-deoxy-6-sulfo-D-glucopyranose [extracellular space] <=> H+ [cytosol] + 6-deoxy-6-sulfo-D-glucopyranose [cytosol]. putative sulfoquinovose transporter, encoded by EGBHEG_00420.
- H+ [extracellular space] + (S)-2,3-Dihydroxypropane-1-sulfonate-e0 [extracellular space] <=> H+ [cytosol] + (S)-2,3-Dihydroxypropane-1-sulfonate-c0 [cytosol]. DHPS transporter, encoded by EGBHEG_00420.
- H2O [extracellular space] <=> H2O [cytosol]. H2Ot5, no gene assigned.
- CO2 [extracellular space] <=> CO2 [cytosol]. CO2 transporter via diffusion, no gene assigned.
- O2 [extracellular space] <=> O2 [cytosol]. O2 transport via diffusion, no gene assigned.
- H+ [extracellular space] + 5-Methylthio-D-ribose [extracellular space] <=> H+ [cytosol] + 5-Methylthio-D-ribose [cytosol]. 5-Methylthio-D-ribose transport in/out via proton symport, no gene assigned.
- (R)-1,2-Propanediol [cytosol] <=> (R)-1,2-Propanediol [extracellular space]. (R)-Propane-1,2-diol transport via diffusion (extracellular to periplasm), no gene assigned.
- 1,2-Propanediol [cytosol] <=> 1,2-Propanediol [extracellular space]. (S)-Propane-1,2-diol transport via diffusion (extracellular to periplasm), no gene assigned.
- HCN [cytosol] <=> HCN [extracellular space]. Cyanide transport via diffusion (extracellular to periplasm), no gene assigned.
- DMSO [cytosol] <=> DMSO [extracellular space]. Dimethyl sulfoxide transport via diffusion (extracellular to periplasm), no gene assigned.
- Methyl sulfide [cytosol] <=> Methyl sulfide [extracellular space]. Dimethyl sulfide transport via diffusion (extracellular to periplasm), no gene assigned.
- Ethanol [cytosol] <=> Ethanol [extracellular space]. ethanol transport via diffusion (extracellular to periplasm), no gene assigned.
- Formaldehyde [cytosol] <=> Formaldehyde [extracellular space]. formaldehyde transport via diffusion (extracellular to periplasm), no gene assigned.
- D-Glyceraldehyde [cytosol] <=> D-Glyceraldehyde [extracellular space]. Glyceraldehyde transport via diffusion (extracellular to periplasm), no gene assigned.
- H2O2 [cytosol] <=> H2O2 [extracellular space]. hydrogen peroxide transport via diffusion (external), no gene assigned.
- H+ [cytosol] + H2S [cytosol] <=> H+ [extracellular space] + H2S [extracellular space]. h2s transport (periplasm), no gene assigned.
- indol [cytosol] <=> indol [extracellular space]. Indole transport via diffusion (extracellular to periplasm), no gene assigned.
- Nitrous oxide [cytosol] <=> Nitrous oxide [extracellular space]. nitrious oxide transport via diffusion (extracellular to periplasm), no gene assigned.
- NO [cytosol] <=> NO [extracellular space]. nitric oxide transport via diffusion (extracellular to periplasm), no gene assigned.
- Propanal [cytosol] <=> Propanal [extracellular space]. propanal transport via diffusion (extracellular to periplasm), no gene assigned.
- (CH3)3NO [cytosol] <=> (CH3)3NO [extracellular space]. Trimethylamine N-oxide transport via diffusion (extracellular to periplasm), no gene assigned.
- MTTL [extracellular space] <=> MTTL [cytosol]. Methanethiol Transport, no gene assigned.
- Methane [extracellular space] <=> Methane [cytosol]. Methane Transport, no gene assigned.
- H+ [extracellular space] + CO [cytosol] <=> H+ [cytosol] + CO [extracellular space]. CO transporter via diffusion, no gene assigned.
- Methanol [extracellular space] <=> Methanol [cytosol]. Methanol diffusion, no gene assigned.
- N2 [extracellular space] <=> N2 [cytosol]. Nitrogen exchange, diffusion, no gene assigned.
- hn [extracellular space] <=> hn [cytosol]. Ex16, no gene assigned.
- n-Butanol [cytosol] <=> n-Butanol [extracellular space]. TrnRxn_cpd03662, no gene assigned.
- Acetone [cytosol] <=> Acetone [extracellular space]. Acetone diffusion, no gene assigned.
- 1,3-Propanediol [cytosol] <=> 1,3-Propanediol [extracellular space]. rxn90023_c0, no gene assigned.
- H2O + S-Adenosyl-homocysteine <=> Adenosine + Homocysteine in the cytosol. S-Adenosyl-L-homocysteine hydrolase (EC 3.3.1.1), no gene assigned.
- H2O + GTP => 2 H+ + Formate + 7,8-Dihydroneopterin 3'-triphosphate in the cytosol. GTP 7,8-8,9-dihydrolase (EC 3.5.4.16), no gene assigned.
- H+ [extracellular space] + Formate [extracellular space] <=> H+ [cytosol] + Formate [cytosol]. formate transport in via proton symport, encoded by EGBHEG_12875.
- Formate [cytosol] + H+ [extracellular space] => H+ [cytosol] + Formate [extracellular space]. formate transport out via proton antiport, encoded by EGBHEG_12875.
- Formate [cytosol] + H+ [extracellular space] + Oxalate [extracellular space] <=> H+ [cytosol] + Oxalate [cytosol] + Formate [extracellular space]. oxalate formate antiporter, encoded by EGBHEG_12875.
- 3 H2O + 7,8-Dihydroneopterin 3'-triphosphate => 3 Phosphate + 2 H+ + Dihydroneopterin in the cytosol. 2-Amino-4-hydroxy-6-(erythro-1,2,3-trihydroxypropyl) dihydropteridine triphosphate phosphohydrolase (alkaline optimum) (EC 3.1.3.1), no gene assigned.
- Dihydroneopterin <=> Glycolaldehyde + 2-amino-6-(hydroxymethyl)-7,8-dihydropteridin-4-ol in the cytosol. Dihydroneopterin aldolase, no gene assigned.
- ABEE + 2-amino-6-(hydroxymethyl)-7,8-dihydropteridin-4-ol <=> H2O + Dihydropteroate in the cytosol. Dihydropteroate synthase, no gene assigned.
- NADP + Pretyrosine => CO2 + NADPH + L-Tyrosine in the cytosol. L-arogenate:NADP+ oxidoreductase (EC 1.3.1.78, 1.3.1.79), no gene assigned.
- CTP + Glycerol-3-phosphate <=> PPi + CDPglycerol in the cytosol. CTP:sn-glycerol-3-phosphate cytidylyltransferase (EC 2.7.7.39), no gene assigned.
- 24 CDPglycerol + Diglucosyl-1,2 distearoylglycerol <=> 24 H+ + 24 CMP + Stearoyllipoteichoic acid (n=24), linked, unsubstituted in the cytosol. stearoyl-lipoteichoic acid synthesis (n=24), linked, unsubstituted (EC 2.7.8.12), no gene assigned.
- 24 UDP-glucose + Stearoyllipoteichoic acid (n=24), linked, unsubstituted <=> 24 UDP + Stearoyllipoteichoic acid (n=24), linked, glucose substituted in the cytosol. stearoyl-lipoteichoic acid synthesis (n=24), linked, glucose substituted (EC 2.4.1.52), no gene assigned.
- 24 UDP-N-acetylglucosamine + Stearoyllipoteichoic acid (n=24), linked, unsubstituted <=> 24 UDP + Stearoyllipoteichoic acid (n=24), linked, N-acetyl-D-glucosamine in the cytosol. stearoyl-lipoteichoic acid synthesis (n=24), linked, N-acetylglucosamine substituted (EC 2.7.8.-), no gene assigned.
- 24 CDPglycerol + Diglucosyl-1,2 diisoheptadecanoylglycerol <=> 24 H+ + 24 CMP + Isoheptadecanoyllipoteichoic acid (n=24), linked, unsubstituted in the cytosol. isoheptadecanoyl-lipoteichoic acid synthesis (n=24), linked, unsubstituted (EC 2.7.8.12), no gene assigned.
- 24 UDP-glucose + Isoheptadecanoyllipoteichoic acid (n=24), linked, unsubstituted <=> 24 UDP + Isoheptadecanoyllipoteichoic acid (n=24), linked, glucose substituted in the cytosol. isoheptadecanoyl-lipoteichoic acid synthesis (n=24), linked, glucose substituted (EC 2.4.1.52), no gene assigned.
- 24 UDP-N-acetylglucosamine + Isoheptadecanoyllipoteichoic acid (n=24), linked, unsubstituted <=> 24 UDP + Isoheptadecanoyllipoteichoic acid (n=24), linked, N-acetyl-D-glucosamine in the cytosol. isoheptadecanoyl-lipoteichoic acid synthesis (n=24), linked, N-acetylglucosamine substituted (EC 2.7.8.-), no gene assigned.
- 24 CDPglycerol + Diglucosyl-1,2 dianteisoheptadecanoylglycerol <=> 24 H+ + 24 CMP + Anteisoheptadecanoyllipoteichoic acid (n=24), linked, unsubstituted in the cytosol. anteisoheptadecanoyl-lipoteichoic acid synthesis (n=24), linked, unsubstituted (EC 2.7.8.12), no gene assigned.
- 24 UDP-glucose + Anteisoheptadecanoyllipoteichoic acid (n=24), linked, unsubstituted <=> 24 UDP + Anteisoheptadecanoyllipoteichoic acid (n=24), linked, glucose substituted in the cytosol. anteisoheptadecanoyl-lipoteichoic acid synthesis (n=24), linked, glucose substituted (EC 2.4.1.52), no gene assigned.
- 24 UDP-N-acetylglucosamine + Anteisoheptadecanoyllipoteichoic acid (n=24), linked, unsubstituted <=> 24 UDP + Anteisoheptadecanoyllipoteichoic acid (n=24), linked, N-acetyl-D-glucosamine in the cytosol. anteisoheptadecanoyl-lipoteichoic acid synthesis (n=24), linked, N-acetylglucosamine substituted (EC 2.7.8.-), no gene assigned.